Purine and Pyrimidine Biosynthesis in Plasmodium falciparum 3D7
Subsystem of iPfal19 (maureencarey/paradigm), a genome-scale metabolic model of Plasmodium falciparum 3D7. It holds 14 reactions and 19 genes.
The model file names no subsystems; reactions are grouped by the subsystem or pathway that their identifiers have in BiGG, VMH, KEGG or MetaCyc, so a group may be only a fragment of its pathway.

1. adenylosuccinate lyase, EC 4.3.2.2
   S 2 5 Amino 1 5 phospho D ribosyl imidazole 4 carboxamidosuccinate <=> 5 Amino 1 5 Phospho D ribosyl imidazole 4 carboxamide + Fumarate  (c)
   Genes: ADSL

2. adenylosuccinate lyase, EC 4.3.2.2
   N6 1 2 Dicarboxyethyl AMP <=> AMP + Fumarate  (c)
   Genes: ADSL

3. 3',5'-cyclic-nucleotide phosphodiesterase, EC 3.1.4.17
   3 5 Cyclic dAMP + H2O => dAMP + H  (c)
   Genes: PDEbeta or PDEgamma or PDEdelta or PDEalpha

4. 3',5'-cyclic-nucleotide phosphodiesterase
   3 5 Cyclic IMP + H2O => H + IMP  (c)
   Genes: PDEbeta or PDEgamma or PDEdelta or PDEalpha

5. IMP dehydrogenase, EC 1.1.1.205
   H2O + IMP + Nicotinamide adenine dinucleotide => H + Nicotinamide adenine dinucleotide reduced + Xanthosine 5 phosphate  (c)
   Genes: IMPDH

6. GMP synthase (glutamine-hydrolysing), EC 6.3.5.2
   ATP + L_Glutamine + H2O + Xanthosine 5 phosphate => AMP + L_Glutamate + GMP + 2 H + Diphosphate  (c)
   Genes: GMPS

7. Adenylosuccinate synthase, EC 6.3.4.4
   L_Aspartate + GTP + IMP => N6 1 2 Dicarboxyethyl AMP + GDP + 2 H + Phosphate  (c)
   Genes: ADSS

8. 3',5'-cyclic-nucleotide phosphodiesterase
   3 5 Cyclic CMP + H2O => CMP + H  (c)
   Genes: PDEbeta or PDEgamma or PDEdelta or PDEalpha

9. CTP synthase, EC 6.3.4.2
   ATP + L_Glutamine + H2O + UTP => ADP + CTP + L_Glutamate + 2 H + Phosphate  (c)
   Genes: CTPS

10. dihydroorotase, EC 3.5.2.3
   S_Dihydroorotate + H2O <=> N Carbamoyl L aspartate + H  (c)
   Genes: PF3D7_1472900

11. Orotidine-5'-phosphate decarboxylase, EC 4.1.1.23
   H + Orotidine 5 phosphate => CO2 + UMP  (c)
   Genes: OMPDC

12. orotate phosphoribosyltransferase, EC 2.4.2.10
   Orotidine 5 phosphate + Diphosphate <=> Orotate + 5 Phospho alpha D ribose 1 diphosphate  (c)
   Genes: OPRT

13. aspartate carbamoyltransferase, EC 2.1.3.2
   L_Aspartate + Carbamoyl_phosphate => N Carbamoyl L aspartate + H + Phosphate  (c)
   Genes: ATCase

14. pseudouridylate synthase
   alpha D Ribose 5 phosphate + Uracil <=> H2O + Pseudouridine 5 phosphate  (c)
   Genes: PF3D7_1018000 or PF3D7_0219500 or PF3D7_0521500 or PF3D7_0908700 or PF3D7_0914000 or RPUSP